One subsystem of AGORA2 Salmonella enterica subsp enterica serovar Enteritidis str 648901 39 2, a genome-scale metabolic model of Salmonella enterica subsp enterica serovar Enteritidis str 648901 39 2, version 2.01: 7 reactions and 9 genes.

1. 2,3-dihydroxybenzoate adenylate synthase, EC 2.7.7.58
   2,3-Dihydroxybenzoate + ATP + H+ => (2,3-Dihydroxybenzoyl)adenylate + Diphosphate  (cytosol)
   Genes: SEEE1616_RS29020

2. Malonate decarboxylase, EC 4.1.1.89
   Malonate + H+ => Acetate + CO2  (cytosol)
   Genes: unknown genes and WP_000679050.1 and unknown gene

3. Protein arginine iminohydrolase
   L-Arginyl-Protein + H2O + H+ <=> Ammonium + Protein L-citrulline  (cytosol)
   Genes: SEEE1616_RS31690

4. NADPH protein-disulfide oxidoreductase
   NADP+ + Protein dithiol <=> H+ + NADPH + Protein disulfide  (cytosol)
   Genes: SEEE1616_RS45800

5. Tricarballylate oxidase
   Ubiquinone-8 + Tricarballylate => cis-Aconitate + Ubiquinol-8  (cytosol)
   Genes: SEEE1616_RS39665 and SEEE1616_RS39660

6. triphosphoribosyl-dephospho-CoA synthase
   ATP + Dephospho-CoA + H+ <=> Adenine + 2-(5-triphosphoribosyl)-3-dephospho-CoA  (cytosol)
   Genes: WP_000706208.1 or SEEE1616_RS26395

7. Peptide-methionine thioredoxin-disulfide S-oxidoreductase
   H2O + Peptide-L-methionine + Oxidized thioredoxin <=> Peptide-L-methionine (R)-S-oxide + Reduced thioredoxin  (cytosol)
   Genes: SEEE1616_RS28520

Subsystem: Others